One subsystem of iPae_1146 (maxm4/paSAmcs), a genome-scale metabolic model of Pseudomonas aeruginosa PAO1: 7 reactions and 8 genes.

reaction | equation | compartment | EC | gene rule | PMID
phosphogluconate dehydrogenase | NADP + 6-Phospho-D-gluconate → NADPH + CO2 + D-Ribulose5-phosphate | cytoplasm | 1.1.1.44 | PA0743 | - Closed in the default model.
isocitrate dehydrogenase (NADP) | NADP + Isocitrate → NADPH + CO2 + 2-Oxoglutarate | cytoplasm | 1.1.1.42 | icd | - Closed in the default model.
ornithine decarboxylase | H+ + Ornithine → CO2 + Putrescine | cytoplasm | 4.1.1.17 | speC or ldcA | -
spermidine synthase | Putrescine + S-Adenosylmethioninamine → H+ + Spermidine + 5-Methylthioadenosine | cytoplasm | 2.5.1.16 | speE | -
glutamate-cysteine ligase | ATP + L-Cysteine + L-Glutamate → H+ + Phosphate + ADP + gamma-Glutamylcysteine | cytoplasm | 6.3.2.2 | gshA | -
glutathione synthase | ATP + Glycine + gamma-Glutamylcysteine → H+ + Phosphate + ADP + GSH | cytoplasm | 6.3.2.3 | gshB | -
glutathione-disulfide reductase | NADP + 2 GSH ⇌ H+ + NADPH + Oxidized glutathione | cytoplasm | 1.6.4.2, 1.8.1.7 | gor | -

Genes: PA0743, gor, icd, speC, ldcA, gshB, speE, gshA

Subsystem: Glutathione metabolism